SRR9275106.asm1 (Gibbons-Lab/2021_microbiome_course_data): Reactions with no subsystem
Organism: an organism or community that the file does not name
40 reactions and 26 genes.

1. Aryl alcohol dehydrogenase (AALDH)
   NADH + Phenylacetaldehyde ⇌ NAD+ + Phenylethyl alcohol  (cytosol)
   Genes: k141_65_143

2. Acetyl diaminopimelate deacetylase (ADPDS)
   N6 Acetyl LL 2 6 diaminoheptanedioate + H2O + H+ → LL-2,6-Diaminoheptanedioate + Acetate  (cytosol)
   Genes: k141_63_222

3. Metb1 (rev) (METB2)
   O Acetyl L homoserine + L-Cysteine ⇌ Acetate + L-Cystathionine + H+  (cytosol)
   Genes: k141_69_49

4. Phosphoribosylaminoimidazole carboxylase (AIRCra)
   5-amino-1-(5-phospho-D-ribosyl)imidazole + ATP + CO2 + H2O → 5-Carboxyamino-1-(5-phospho-D-ribosyl)imidazole + ADP + 2 H+ + Phosphate  (cytosol)
   Genes: k141_69_40

5. Phosphoribosylaminoimidazole carboxymutase (AIRCrb)
   5-Carboxyamino-1-(5-phospho-D-ribosyl)imidazole → 5-amino-1-(5-phospho-D-ribosyl)imidazole-4-carboxylate  (cytosol)
   Genes: k141_69_41

6. Anthranilate synthase (NH3) (ANSN)
   Chorismate + Ammonia → Anthranilate + H2O + Pyruvate  (cytosol)
   Genes: k141_0_1 and k141_51_40

7. Pyruvate acetaldehydetransferase (decarboxylating) (ACLSa_1)
   2 H+ + Pyruvate + Thiamine diphosphate → 2-(alpha-Hydroxyethyl)thiamine diphosphate + CO2  (cytosol)
   Genes: k141_65_49 and k141_65_50

8. 2-aceto-2-hydroxybutanoate synthase (ACHBS2)
   2-(alpha-Hydroxyethyl)thiamine diphosphate + 2-Oxobutanoate → (S)-2-Aceto-2-hydroxybutanoate + H+ + Thiamine diphosphate  (cytosol)
   Genes: k141_65_49 and k141_65_50

9. PDC
   2-(alpha-Hydroxyethyl)thiamine diphosphate ⇌ Acetaldehyde + Thiamine diphosphate  (cytosol)

10. Biomass reaction (Growth)
   0.000223 10-Formyltetrahydrofolate + 0.513689 L-Alanine + 0.000223 S-Adenosyl-L-methionine + 0.295792 L-Arginine + 0.241055 L-Asparagine + 0.241055 L-Aspartate + 54.1248 ATP + 0.005205 Calcium + 0.005205 Chloride + 0.000576 CoA + 0.0001 Co2+ + 0.133508 CTP + 0.000709 Copper + 0.09158 L-Cysteine + 0.026166 DATP + 0.027017 DCTP + 0.027017 DGTP + 0.026166 DTTP + 0.000223 FAD + 0.006715 Fe2+ + 0.007808 Iron (Fe3+) + 0.26316 L-Glutamine + 0.26316 L-Glutamate + 0.612638 Glycine + 0.215096 GTP + 48.6015 H2O + 0.094738 L-Histidine + 0.290529 L-Isoleucine + 0.195193 Potassium + 0.450531 L-Leucine + 0.343161 L-Lysine + 0.153686 L-Methionine + 0.008675 Magnesium + 0.000223 5,10-Methylenetetrahydrofolate + 0.000691 Manganese + 0.0001 Menaquinol 8 + 0.001831 NAD+ + 0.000447 NADP+ + 0.185265 L-Phenylalanine + 0.221055 L-Proline + 0.000223 Pyridoxal 5'-phosphate + 0.000223 Riboflavin C17H20N4O6 + 0.215792 L-Serine + 0.004338 Sulfate + 0.000223 5,6,7,8-Tetrahydrofolate + 0.000223 Thiamine diphosphate + 0.253687 L-Threonine + 0.056843 L-Tryptophan + 0.137896 L-Tyrosine + 0.1 Undecaprenyl-diphospho-N-acetylmuramoyl-(N-acetylglucosamine)-L-ala-D-glu-meso-2,6-diaminopimeloyl-D-ala-D-ala + 0.144104 UTP + 0.423162 L-Valine + 0.000341 Zinc → 53.95 ADP + 53.95 H+ + 53.9457 Phosphate + 0.773903 Diphosphate  (cytosol)

11. Acetolactate synthase (ACLSb_1)
   2-(alpha-Hydroxyethyl)thiamine diphosphate + Pyruvate → (S)-2-Acetolactate + H+ + Thiamine diphosphate  (cytosol)
   Genes: k141_65_49 and k141_65_50

12. L-asparaginase (ASNN_1)
   L-Asparagine + H2O → L-Aspartate + H+ + Ammonia  (cytosol)
   Genes: k141_63_4

13. CTP synthase (NH3) (CTPS1_2)
   ATP + Ammonia + UTP → ADP + CTP + H+ + Phosphate  (cytosol)
   Genes: k141_51_122

14. Cysteine lyase (nadph) (CYSLY3)
   L-Cysteine + H+ + NADPH → L-Alanine + Hydrogen sulfide + NADP+  (cytosol)
   Genes: k141_51_118
   MetaNetX MNXR97005

15. Diaminohydroxyphosphoribosylaminopyrimidine deaminase (DHPPDA_2)
   2 5 Diamino 6 hydroxy 4 5 phosphoribosylamino pyrimidine + H2O → 5-Amino-6-(5'-phosphoribosylamino)uracil + Ammonia  (cytosol)
   Genes: k141_69_148

16. FGFT
   N2-Formyl-N1-(5-phospho-D-ribosyl)glycinamide + 2 H+ + 5,6,7,8-Tetrahydrofolate → N1-(5-Phospho-D-ribosyl)glycinamide + H2O + 5,10-Methenyltetrahydrofolate  (cytosol)
   Genes: k141_69_30

17. Flavodoxin reductase (NADPH) (FLDR), EC 1.19.1.1
   Flavodoxin (oxidized) - obsolete + H+ + NADPH → Flavodoxin (reduced) - obsolete + NADP+  (cytosol)
   KEGG R11485; MetaNetX MNXR99598

18. Glutamine synthetase (GLNS_1)
   ATP + L-Glutamate + Ammonia → ADP + L-Glutamine + Phosphate  (cytosol)
   Genes: k141_59_219

19. Glutamyl tRNA synthetase (GLUTRS_2)
   ATP + L-Glutamate + TRNA (Glu) → AMP + L-Glutamyl-tRNA(Glu) + Diphosphate  (cytosol)
   Genes: k141_65_5

20. Glycine oxidase (GOX)
   Glycine + H2O + O2 → Glyoxylate + Hydrogen peroxide + H+ + Ammonia  (cytosol)
   Genes: k141_9_64

21. Carboxylic acid dissociation (H2CO3D2)
   H+ + Bicarbonate ⇌ Carbonic acid  (cytosol)
   Genes: none (spontaneous)
   MetaNetX MNXR138494

22. Histidinol dehydrogenase (HISTDa_1)
   L-Histidinol + NAD+ → 2 H+ + L-Histidinal + NADH  (cytosol)
   Genes: k141_63_75

23. Histidinal dehydrogenase (HISTDb_1)
   H2O + L-Histidinal + NAD+ → H+ + L-Histidine + NADH  (cytosol)
   Genes: k141_63_75

24. 2C-methyl-D-erythritol 2,4 cyclodiphosphate dehydratase (FRDX) (MECDPDH3_syn)
   2-C-methyl-D-erythritol 2,4-cyclodiphosphate + 2 Reduced ferredoxin + H+ → 2 Oxidized ferredoxin + 1-hydroxy-2-methyl-2-(E)-butenyl 4-diphosphate + H2O  (cytosol)
   Genes: k141_63_21

25. Phosphonate hydrogenase (periplasm) (PPTHpp)
   H2O + Phosphonate → Hydrogen + Phosphate  (periplasm)
   Genes: k141_53_39
   Rhea 29451, 29452; MetaNetX MNXR103149

26. Prenyl transferase (PREN)
   Farnesyl diphosphate + 4 Isopentenyl diphosphate → All-trans-Heptaprenyl diphosphate + 4 Diphosphate  (cytosol)
   Genes: k141_63_198

27. L-threonine deaminase (THRD_L_1)
   L-Threonine → 2-Oxobutanoate + H+ + Ammonia  (cytosol)
   Genes: k141_56_3

28. Tryptophan synthase (TRPS3_1)
   C'-(3-Indolyl)-glycerol 3-phosphate → Glyceraldehyde 3-phosphate + Indole  (cytosol)
   Genes: k141_51_38 and k141_51_39

29. Tryptophan synthase (TRPS2_1)
   Indole + L-Serine ⇌ H2O + L-Tryptophan  (cytosol)
   Genes: k141_51_38 and k141_51_39

30. Aromatic amino acid aminotransferase phenylalanine (araphe3)
   Indolepyruvate + L-Phenylalanine ⇌ Phenylpyruvate + L-Tryptophan  (cytosol)
   Genes: k141_65_74

31. Aromatic amino acid aminotransferase phenylalanine (araphe1)
   4-Methyl-2-oxopentanoate + L-Phenylalanine ⇌ L-Leucine + Phenylpyruvate  (cytosol)
   Genes: k141_65_74

32. Aromatic amino acid aminotransferase tryptophan (aratry1)
   4-Methyl-2-oxopentanoate + L-Tryptophan ⇌ Indolepyruvate + L-Leucine  (cytosol)
   Genes: k141_65_74

33. Aromatic amino acid aminotransferase tryptophan (aratry2)
   (S)-3-Methyl-2-oxopentanoate + L-Tryptophan ⇌ L-Isoleucine + Indolepyruvate  (cytosol)
   Genes: k141_65_74

34. Aromatic amino acid aminotransferase phenylalanine (araphe2)
   (S)-3-Methyl-2-oxopentanoate + L-Phenylalanine ⇌ L-Isoleucine + Phenylpyruvate  (cytosol)
   Genes: k141_65_74

35. Aromatic amino acid aminotransferase tyrosine (aratyr2)
   (S)-3-Methyl-2-oxopentanoate + L-Tyrosine ⇌ 3-(4-Hydroxyphenyl)pyruvate + L-Isoleucine  (cytosol)
   Genes: k141_65_74

36. Aromatic amino acid aminotransferase tyrosine (aratyr1)
   4-Methyl-2-oxopentanoate + L-Tyrosine ⇌ 3-(4-Hydroxyphenyl)pyruvate + L-Leucine  (cytosol)
   Genes: k141_65_74

37. Aromatic amino acid aminotransferase tyrosine (aratyr3)
   Phenylpyruvate + L-Tyrosine ⇌ 3-(4-Hydroxyphenyl)pyruvate + L-Phenylalanine  (cytosol)
   Genes: k141_65_74

38. Aromatic amino acid aminotransferase tyrosine (aratyr4)
   Indolepyruvate + L-Tyrosine ⇌ 3-(4-Hydroxyphenyl)pyruvate + L-Tryptophan  (cytosol)
   Genes: k141_65_74

39. L-phenylalanine oxidoreductase (decarboxylating) (PHEOR)
   O2 + L-Phenylalanine → CO2 + H2O + 2 Phenylacetamide  (cytosol)

40. Amidase (AMID2_1)
   H2O + 2 Phenylacetamide → H+ + Ammonia + Phenylacetic acid  (cytosol)
   Genes: k141_67_47